De Novo Triacylglycerol Biosynthesis TG(a-25:0/a-15:0/i-17:0) (SMP0039163, PW040067)

Organism: Homo sapiens
Category: Metabolic

Summary:
A triglyceride (TG, triacylglycerol, TAG, or triacylglyceride) is an ester derived from glycerol and three fatty acids. Triglycerides are the main constituents of body fat in humans and other animals, as well as vegetable fat. They are also present in the blood to enable the bidirectional transference of adipose fat and blood glucose from the liver, and are a major component of human skin oils. (Wikipedia) De novo biosynthesis of triglycerides is also known as the phosphatidic acid pathway, and it is mainly associated with the liver and adipose tissue. All membrane-localized enzymes are coloured dark green in the image. First, dihydroxyacetone phosphate (or glycerone phosphate) from glycolysis is used by the cytosolic enzyme glycerol-3-phosphate dehydrogenase [NAD(+)] to synthesize sn-glycerol 3-phosphate. Second, the mitochondrial outer membrane enzyme glycerol-3-phosphate acyltransferase esterifies an acyl-group to the sn-1 position of sn-glycerol 3-phosphate to form 1-acyl-sn-glycerol 3-phosphate (lysophosphatidic acid or LPA). The next three steps are localized to the endoplasmic reticulum membrane. The enzyme 1-acyl-sn-glycerol-3-phosphate acyltransferase converts LPA into phosphatidic acid (1,2-diacyl-sn-glycerol 3-phosphate) by esterifying an acyl-group to the sn-2 position of the glycerol backbone. Next, magnesium-dependent phosphatidate phosphatase catalyzes the conversion of phosphatidic acid into diacylglycerol. Last, the enzyme diacylglycerol O-acyltransferase synthesizes triacylglycerol from diacylglycerol and a fatty acyl-CoA.

Reactions:
1. NADH + Dihydroxyacetone phosphate + Hydrogen Ion => NAD + Glycerol 3-phosphate; enzyme: Glycerol-3-phosphate dehydrogenase [NAD(+)], cytoplasmic (GPD1)
2. Anteisopentacosanoyl-CoA + Glycerol 3-phosphate => Coenzyme A + LPA(a-25:0/0:0); enzyme: Glycerol-3-phosphate acyltransferase 1, mitochondrial (GPAM)
3. LPA(a-25:0/0:0) + Anteisopentadecanoyl-CoA => Coenzyme A + PA(a-25:0/a-15:0); enzyme: 1-acyl-sn-glycerol-3-phosphate acyltransferase alpha (AGPAT1)
4. Water + PA(a-25:0/a-15:0) => DG(a-25:0/a-15:0/0:0) + Phosphate; enzyme: Phosphatidate phosphatase LPIN1 (LPIN1)
5. Isoheptadecanoyl-CoA + DG(a-25:0/a-15:0/0:0) => Coenzyme A + TG(a-25:0/a-15:0/i-17:0); enzyme: Diacylglycerol O-acyltransferase 1 (DGAT1)

Linked pathways:
Glycolysis via Dihydroxyacetone phosphate

Proteins:
Glycerol-3-phosphate acyltransferase 1, mitochondrial (GPAM, Q9HCL2); Glycerol-3-phosphate dehydrogenase [NAD(+)], cytoplasmic (GPD1, P21695); 1-acyl-sn-glycerol-3-phosphate acyltransferase alpha (AGPAT1, Q99943); Diacylglycerol O-acyltransferase 1 (DGAT1, O75907); Phosphatidate phosphatase LPIN1 (LPIN1, Q14693)

Metabolites:
Anteisopentacosanoyl-CoA; Anteisopentadecanoyl-CoA; Coenzyme A; DG(a-25:0/a-15:0/0:0); Dihydroxyacetone phosphate; Glycerol 3-phosphate; Hydrogen Ion; Isoheptadecanoyl-CoA; LPA(a-25:0/0:0); NAD; NADH; PA(a-25:0/a-15:0); Phosphate; TG(a-25:0/a-15:0/i-17:0); Water

References:
PMID 18238778, PMID 21873652, PMID 16214399, PMID 8944226, PMID 24549054, PMID 7772607, PMID 14702039, PMID 17974005